AGORA2 Acinetobacter baumannii WC 348: Fatty acid synthesis
Organism: Acinetobacter baumannii WC 348
131 reactions and 28 genes.

reaction | equation | compartment | EC | gene rule | PMID
EAR10M11x: 10-methyl-trans-undec-2-enoyl-ACPNAD+ oxidoreductase (A-specific) | 10-methyl-trans-undec-2-enoyl-ACP + H+ + NADH => 10-methyl-undecanoyl-ACP + NAD+ | cytosol | 1.3.1.9 | ACINWC348_RS14175 | -
3OAS10M11: 10-methyl-undecanoyl-ACPmalonyl-[acyl-carrier-protein] C-acyltransferase (decarboxylating) | 10-methyl-undecanoyl-ACP + H+ + Malonyl-[acyl-carrier protein] => 12-methyl-3-oxo-tridecanoyl-ACP + acyl carrier protein + CO2 | cytosol | 2.3.1.41 | ACINWC348_RS23620 and unknown gene | -
3OAR12M13: 12-methyl-3-oxo-tridecanoyl-ACPNADP+ oxidoreductase | 12-methyl-3-oxo-tridecanoyl-ACP + H+ + NADPH <=> 12-methyl-3-hydroxy-tridecanoyl-ACP + NADP+ | cytosol | 1.1.1.100 | ACINWC348_RS06625 or ACINWC348_RS21915 or ACINWC348_RS07720 or ACINWC348_RS07660 or ACINWC348_RS16965 | -
FAS140ACPrev: Fatty-acyl-ACP synthase (n-C14:0ACP), reversed | acyl carrier protein + CO2 + H2O + Myristoyl-ACP (n-C14:0ACP) + 2 NADP+ => Dodecanoyl-ACP (n-C12:0ACP) + 3 H+ + Malonyl-[acyl-carrier protein] + 2 NADPH | cytosol | - | - | -
3OAS140: 3-oxoacyl-[acyl-carrier-protein] synthase (n-C14:0) | Dodecanoyl-ACP (n-C12:0ACP) + H+ + Malonyl-[acyl-carrier protein] => 3-Oxotetradecanoyl-[acyl-carrier protein] + acyl carrier protein + CO2 | cytosol | 2.3.1.41 | (ACINWC348_RS23620 and unknown gene) or (ACINWC348_RS21300 or ACINWC348_RS06830) | -
3OAR140: 3-oxoacyl-[acyl-carrier-protein] reductase (n-C14:0) | 3-Oxotetradecanoyl-[acyl-carrier protein] + H+ + NADPH <=> (R)-3-Hydroxytetradecanoyl-[acyl-carrier protein] + NADP+ | cytosol | 1.1.1.100 | ACINWC348_RS06625 or ACINWC348_RS07720 or ACINWC348_RS21915 or ACINWC348_RS16965 or ACINWC348_RS07660 | -
3HAD140: 3-hydroxyacyl-[acyl-carrier-protein] dehydratase (n-C14:0) | (R)-3-Hydroxytetradecanoyl-[acyl-carrier protein] => H2O + trans-Tetradec-2-enoyl-[acyl-carrier protein] | cytosol | 4.2.1.59 | - | -
EAR140x: enoyl-[acyl-carrier-protein] reductase (NADH) (n-C14:0) | H+ + NADH + trans-Tetradec-2-enoyl-[acyl-carrier protein] => Myristoyl-ACP (n-C14:0ACP) + NAD+ | cytosol | 1.3.1.9 | ACINWC348_RS14175 | -
3OAS160: 3-oxoacyl-[acyl-carrier-protein] synthase (n-C16:0) | H+ + Malonyl-[acyl-carrier protein] + Myristoyl-ACP (n-C14:0ACP) => 3-Oxohexadecanoyl-[acyl-carrier protein] + acyl carrier protein + CO2 | cytosol | 2.3.1.41 | (ACINWC348_RS23620 and unknown gene) or (ACINWC348_RS21300 or ACINWC348_RS06830) | -
3OAR160: 3-oxoacyl-[acyl-carrier-protein] reductase (n-C16:0) | 3-Oxohexadecanoyl-[acyl-carrier protein] + H+ + NADPH <=> R-3-hydroxypalmitoyl-[acyl-carrier protein] + NADP+ | cytosol | 1.1.1.100 | ACINWC348_RS07720 or ACINWC348_RS21915 or ACINWC348_RS06625 or ACINWC348_RS16965 or ACINWC348_RS07660 | -
3OAS100: 3-oxoacyl-[acyl-carrier-protein] synthase (n-C10:0) | H+ + Malonyl-[acyl-carrier protein] + Octanoyl-ACP (n-C8:0ACP) => 3-Oxodecanoyl-[acyl-carrier protein] + acyl carrier protein + CO2 | cytosol | 2.3.1.41 | (ACINWC348_RS23620 and unknown gene) or (ACINWC348_RS06830 or ACINWC348_RS21300) | -
3OAR100: 3-oxoacyl-[acyl-carrier-protein] reductase (n-C10:0) | 3-Oxodecanoyl-[acyl-carrier protein] + H+ + NADPH <=> (R)-3-Hydroxydecanoyl-[acyl-carrier protein] + NADP+ | cytosol | 1.1.1.100 | ACINWC348_RS06625 or ACINWC348_RS07720 or ACINWC348_RS21915 or ACINWC348_RS16965 or ACINWC348_RS07660 | -
3HAD100: 3-hydroxyacyl-[acyl-carrier-protein] dehydratase (n-C10:0) | (R)-3-Hydroxydecanoyl-[acyl-carrier protein] => H2O + trans-Dec-2-enoyl-[acyl-carrier protein] | cytosol | 4.2.1.59 | - | -
EAR100x: enoyl-[acyl-carrier-protein] reductase (NADH) (n-C10:0) | H+ + NADH + trans-Dec-2-enoyl-[acyl-carrier protein] => Decanoyl-ACP (n-C10:0ACP) + NAD+ | cytosol | 1.3.1.9 | ACINWC348_RS14175 | -
3OAS120: 3-oxoacyl-[acyl-carrier-protein] synthase (n-C12:0) | Decanoyl-ACP (n-C10:0ACP) + H+ + Malonyl-[acyl-carrier protein] => 3-Oxododecanoyl-[acyl-carrier protein] + acyl carrier protein + CO2 | cytosol | 2.3.1.41 | (unknown gene and ACINWC348_RS23620) or (ACINWC348_RS21300 or ACINWC348_RS06830) | -
3OAR120: 3-oxoacyl-[acyl-carrier-protein] reductase (n-C12:0) | 3-Oxododecanoyl-[acyl-carrier protein] + H+ + NADPH <=> (R)-3-Hydroxydodecanoyl-[acyl-carrier protein] + NADP+ | cytosol | 1.1.1.100 | ACINWC348_RS07720 or ACINWC348_RS21915 or ACINWC348_RS06625 or ACINWC348_RS16965 or ACINWC348_RS07660 | -
3HAD120: 3-hydroxyacyl-[acyl-carrier-protein] dehydratase (n-C12:0) | (R)-3-Hydroxydodecanoyl-[acyl-carrier protein] => H2O + trans-Dodec-2-enoyl-[acyl-carrier protein] | cytosol | 4.2.1.59 | - | -
EAR120x: enoyl-[acyl-carrier-protein] reductase (NADH) (n-C12:0) | H+ + NADH + trans-Dodec-2-enoyl-[acyl-carrier protein] => Dodecanoyl-ACP (n-C12:0ACP) + NAD+ | cytosol | 1.3.1.9 | ACINWC348_RS14175 | -
3OAS10M12: 10-methyl-dodecanoyl-ACPmalonyl-[acyl-carrier-protein] C-acyltransferase (decarboxylating) | 10-methyl-dodecanoyl-ACP + H+ + Malonyl-[acyl-carrier protein] => 12-methyl-3-oxo-tetra-decanoyl-ACP + acyl carrier protein + CO2 | cytosol | 2.3.1.41 | ACINWC348_RS23620 and unknown gene | -
3OAR12M14: 12-methyl-3-oxo-tetra-decanoyl-ACPNADP+ oxidoreductase | 12-methyl-3-oxo-tetra-decanoyl-ACP + H+ + NADPH <=> 12-methyl-3-hydroxy-tetra-decanoyl-ACP + NADP+ | cytosol | 1.1.1.100 | ACINWC348_RS06625 or ACINWC348_RS07720 or ACINWC348_RS21915 or ACINWC348_RS16965 or ACINWC348_RS07660 | -
3HAD12M14: 12-methyl-3-hydroxy-tetra-decanoyl-ACP hydro-lyase | 12-methyl-3-hydroxy-tetra-decanoyl-ACP => 12-methyl-trans-tetra-dec-2-enoyl-ACP + H2O | cytosol | 4.2.1.59 | - | -
EAR12M14x: 12-methyl-trans-tetra-dec-2-enoyl-ACPNAD+ oxidoreductase (A-specific) | 12-methyl-trans-tetra-dec-2-enoyl-ACP + H+ + NADH => 12-methyl-tetra-decanoyl-ACP + NAD+ | cytosol | 1.3.1.9 | ACINWC348_RS14175 | -
3OAS12M14: 12-methyl-tetra-decanoyl-ACPmalonyl-[acyl-carrier-protein] C-acyltransferase (decarboxylating) | 12-methyl-tetra-decanoyl-ACP + H+ + Malonyl-[acyl-carrier protein] => 14-methyl-3-oxo-hexa-decanoyl-ACP + acyl carrier protein + CO2 | cytosol | 2.3.1.41 | ACINWC348_RS23620 and unknown gene | -
3OAR14M16: 14-methyl-3-oxo-hexa-decanoyl-ACPNADP+ oxidoreductase | 14-methyl-3-oxo-hexa-decanoyl-ACP + H+ + NADPH <=> 14-methyl-3-hydroxy-hexa-decanoyl-ACP + NADP+ | cytosol | 1.1.1.100 | ACINWC348_RS07720 or ACINWC348_RS21915 or ACINWC348_RS06625 or ACINWC348_RS16965 or ACINWC348_RS07660 | -
3HAD14M16: 14-methyl-3-hydroxy-hexa-decanoyl-ACP hydro-lyase | 14-methyl-3-hydroxy-hexa-decanoyl-ACP => 14-methyl-trans-hexa-dec-2-enoyl-ACP + H2O | cytosol | 4.2.1.59 | - | -
EAR14M16x: 14-methyl-trans-hexa-dec-2-enoyl-ACPNAD+ oxidoreductase (A-specific) | 14-methyl-trans-hexa-dec-2-enoyl-ACP + H+ + NADH => 14-methyl-hexa-decanoyl-ACP + NAD+ | cytosol | 1.3.1.9 | ACINWC348_RS14175 | -
3OAS11M12: 11-methyl-dodecanoyl-ACPmalonyl-[acyl-carrier-protein] C-acyltransferase (decarboxylating) | 11-methyl-dodecanoyl-ACP + H+ + Malonyl-[acyl-carrier protein] => 13-methyl-3-oxo-tetra-decanoyl-ACP + acyl carrier protein + CO2 | cytosol | 2.3.1.41 | unknown gene and ACINWC348_RS23620 | -
3OAR13M14: 13-methyl-3-oxo-tetra-decanoyl-ACPNADP+ oxidoreductase | 13-methyl-3-oxo-tetra-decanoyl-ACP + H+ + NADPH <=> 13-methyl-3-hydroxy-tetra-decanoyl-ACP + NADP+ | cytosol | 1.1.1.100 | ACINWC348_RS16965 or ACINWC348_RS07660 or ACINWC348_RS06625 or ACINWC348_RS21915 or ACINWC348_RS07720 | -
3HAD13M14: 13-methyl-3-hydroxy-tetra-decanoyl-ACP hydro-lyase | 13-methyl-3-hydroxy-tetra-decanoyl-ACP => 13-methyl-trans-tetra-dec-2-enoyl-ACP + H2O | cytosol | 4.2.1.59 | - | -
EAR13M14x: 13-methyl-trans-tetra-dec-2-enoyl-ACPNAD+ oxidoreductase (A-specific) | 13-methyl-trans-tetra-dec-2-enoyl-ACP + H+ + NADH => 13-methyl-tetra-decanoyl-ACP + NAD+ | cytosol | 1.3.1.9 | ACINWC348_RS14175 | -
3OAS13M14: 13-methyl-tetra-decanoyl-ACPmalonyl-[acyl-carrier-protein] C-acyltransferase (decarboxylating) | 13-methyl-tetra-decanoyl-ACP + H+ + Malonyl-[acyl-carrier protein] => 15-methyl-3-oxo-hexa-decanoyl-ACP + acyl carrier protein + CO2 | cytosol | 2.3.1.41 | unknown gene and ACINWC348_RS23620 | -
3OAR15M16: 15-methyl-3-oxo-hexa-decanoyl-ACPNADP+ oxidoreductase | 15-methyl-3-oxo-hexa-decanoyl-ACP + H+ + NADPH <=> 15-methyl-3-hydroxy-hexa-decanoyl-ACP + NADP+ | cytosol | 1.1.1.100 | ACINWC348_RS07660 or ACINWC348_RS16965 or ACINWC348_RS06625 or ACINWC348_RS07720 or ACINWC348_RS21915 | -
3HAD15M16: 15-methyl-3-hydroxy-hexa-decanoyl-ACP hydro-lyase | 15-methyl-3-hydroxy-hexa-decanoyl-ACP => 15-methyl-trans-hexa-dec-2-enoyl-ACP + H2O | cytosol | 4.2.1.59 | - | -
EAR15M16x: 15-methyl-trans-hexa-dec-2-enoyl-ACPNAD+ oxidoreductase (A-specific) | 15-methyl-trans-hexa-dec-2-enoyl-ACP + H+ + NADH => 15-methyl-hexa-decanoyl-ACP + NAD+ | cytosol | 1.3.1.9 | ACINWC348_RS14175 | -
3OAS12M13: 12-methyl-tridecanoyl-ACPmalonyl-[acyl-carrier-protein] C-acyltransferase (decarboxylating) | 12-methyl-tridecanoyl-ACP + H+ + Malonyl-[acyl-carrier protein] => 14-methyl-3-oxo-pentadecanoyl-ACP + acyl carrier protein + CO2 | cytosol | 2.3.1.41 | unknown gene and ACINWC348_RS23620 | -
3OAR14M15: 14-methyl-3-oxo-pentadecanoyl-ACPNADP+ oxidoreductase | 14-methyl-3-oxo-pentadecanoyl-ACP + H+ + NADPH <=> 14-methyl-3-hydroxy-pentadecanoyl-ACP + NADP+ | cytosol | 1.1.1.100 | ACINWC348_RS07660 or ACINWC348_RS16965 or ACINWC348_RS06625 or ACINWC348_RS21915 or ACINWC348_RS07720 | -
3OAS180: 3-oxoacyl-[acyl-carrier-protein] synthase (n-C18:0) | H+ + Malonyl-[acyl-carrier protein] + Palmitoyl-ACP (n-C16:0ACP) => 3-Oxooctadecanoyl-[acyl-carrier protein] + acyl carrier protein + CO2 | cytosol | 2.3.1.41 | ACINWC348_RS23620 and unknown gene | -
3OAR180: 3-oxoacyl-[acyl-carrier-protein] reductase (n-C18:0) | 3-Oxooctadecanoyl-[acyl-carrier protein] + H+ + NADPH <=> (R)-3-Hydroxyoctadecanoyl-[acyl-carrier protein] + NADP+ | cytosol | 1.1.1.100 | ACINWC348_RS16965 or ACINWC348_RS07660 or ACINWC348_RS06625 or ACINWC348_RS21915 or ACINWC348_RS07720 | -
3HAD180: 3-hydroxyacyl-[acyl-carrier-protein] dehydratase (n-C18:0) | (R)-3-Hydroxyoctadecanoyl-[acyl-carrier protein] => H2O + trans-octadec-2-enoyl-[acyl-carrier protein] | cytosol | 4.2.1.59 | - | -
EAR180x: enoyl-[acyl-carrier-protein] reductase (NADH) (n-C18:0) | H+ + NADH + trans-octadec-2-enoyl-[acyl-carrier protein] => NAD+ + Octadecanoyl-ACP (n-C18:0ACP) | cytosol | 1.3.1.9 | ACINWC348_RS14175 | -
3OAS2M3: 2-methylpropionyl-ACPmalonyl-[acyl-carrier-protein] C-acyltransferase (decarboxylating) | 2-methylpropionyl-ACP,isobutyryl-ACP + H+ + Malonyl-[acyl-carrier protein] => 4-methyl-3-oxo-pentanoyl-ACP + acyl carrier protein + CO2 | cytosol | 2.3.1.41 | ACINWC348_RS23620 and unknown gene | -
3OAR4M5: 4-methyl-3-oxo-pentanoyl-ACPNADP+ oxidoreductase | 4-methyl-3-oxo-pentanoyl-ACP + H+ + NADPH <=> 4-methyl-3-hydroxy-pentanoyl-ACP + NADP+ | cytosol | 1.1.1.100 | ACINWC348_RS07660 or ACINWC348_RS16965 or ACINWC348_RS06625 or ACINWC348_RS21915 or ACINWC348_RS07720 | -
3OAS3M4: 3-methylbutanoyl-ACPmalonyl-[acyl-carrier-protein] C-acyltransferase (decarboxylating) | 3-methylbutanoyl-ACP,isovaleryl-ACP + H+ + Malonyl-[acyl-carrier protein] => 5-methyl-3-oxo-hexanoyl-ACP + acyl carrier protein + CO2 | cytosol | 2.3.1.41 | unknown gene and ACINWC348_RS23620 | -
3OAR5M6: 5-methyl-3-oxo-hexanoyl-ACPNADP+ oxidoreductase | 5-methyl-3-oxo-hexanoyl-ACP + H+ + NADPH <=> 5-methyl-3-hydroxy-hexanoyl-ACP + NADP+ | cytosol | 1.1.1.100 | ACINWC348_RS06625 or ACINWC348_RS07720 or ACINWC348_RS21915 or ACINWC348_RS16965 or ACINWC348_RS07660 | -
3HAD5M6: 5-methyl-3-hydroxy-hexanoyl-ACP hydro-lyase | 5-methyl-3-hydroxy-hexanoyl-ACP => 5-methyl-trans-hex-2-enoyl-ACP + H2O | cytosol | 4.2.1.59 | - | -
EAR5M6x: 5-methyl-trans-hex-2-enoyl-ACPNAD+ oxidoreductase (A-specific) | 5-methyl-trans-hex-2-enoyl-ACP + H+ + NADH => 5-methyl-hexanoyl-ACP + NAD+ | cytosol | 1.3.1.9 | ACINWC348_RS14175 | -
3OAS5M6: 5-methyl-hexanoyl-ACPmalonyl-[acyl-carrier-protein] C-acyltransferase (decarboxylating) | 5-methyl-hexanoyl-ACP + H+ + Malonyl-[acyl-carrier protein] => 7-methyl-3-oxo-octanoyl-ACP + acyl carrier protein + CO2 | cytosol | 2.3.1.41 | unknown gene and ACINWC348_RS23620 | -
3OAR7M8: 7-methyl-3-oxo-octanoyl-ACPNADP+ oxidoreductase | 7-methyl-3-oxo-octanoyl-ACP + H+ + NADPH <=> 7-methyl-3-hydroxy-octanoyl-ACP + NADP+ | cytosol | 1.1.1.100 | ACINWC348_RS07660 or ACINWC348_RS16965 or ACINWC348_RS07720 or ACINWC348_RS21915 or ACINWC348_RS06625 | -
3HAD7M8: 7-methyl-3-hydroxy-octanoyl-ACP hydro-lyase | 7-methyl-3-hydroxy-octanoyl-ACP => 7-methyl-trans-oct-2-enoyl-ACP + H2O | cytosol | 4.2.1.59 | - | -
EAR7M8x: 7-methyl-trans-oct-2-enoyl-ACPNAD+ oxidoreductase (A-specific) | 7-methyl-trans-oct-2-enoyl-ACP + H+ + NADH => 7-methyl-octanoyl-ACP + NAD+ | cytosol | 1.3.1.9 | ACINWC348_RS14175 | -
3OAS7M8: 7-methyl-octanoyl-ACPmalonyl-[acyl-carrier-protein] C-acyltransferase (decarboxylating) | 7-methyl-octanoyl-ACP + H+ + Malonyl-[acyl-carrier protein] => 9-methyl-3-oxo-decanoyl-ACP + acyl carrier protein + CO2 | cytosol | 2.3.1.41 | unknown gene and ACINWC348_RS23620 | -
3OAR9M10: 9-methyl-3-oxo-decanoyl-ACPNADP+ oxidoreductase | 9-methyl-3-oxo-decanoyl-ACP + H+ + NADPH <=> 9-methyl-3-hydroxy-decanoyl-ACP + NADP+ | cytosol | 1.1.1.100 | ACINWC348_RS06625 or ACINWC348_RS07720 or ACINWC348_RS21915 or ACINWC348_RS07660 or ACINWC348_RS16965 | -
3HAD9M10: 9-methyl-3-hydroxy-decanoyl-ACP hydro-lyase | 9-methyl-3-hydroxy-decanoyl-ACP => 9-methyl-trans-dec-2-enoyl-ACP + H2O | cytosol | 4.2.1.59 | - | -
EAR9M10x: 9-methyl-trans-dec-2-enoyl-ACPNAD+ oxidoreductase (A-specific) | 9-methyl-trans-dec-2-enoyl-ACP + H+ + NADH => 9-methyl-decanoyl-ACP + NAD+ | cytosol | 1.3.1.9 | ACINWC348_RS14175 | -
3OAS9M10: 9-methyl-decanoyl-ACPmalonyl-[acyl-carrier-protein] C-acyltransferase (decarboxylating) | 9-methyl-decanoyl-ACP + H+ + Malonyl-[acyl-carrier protein] => 11-methyl-3-oxo-dodecanoyl-ACP + acyl carrier protein + CO2 | cytosol | 2.3.1.41 | unknown gene and ACINWC348_RS23620 | -
3OAR11M12: 11-methyl-3-oxo-dodecanoyl-ACPNADP+ oxidoreductase | 11-methyl-3-oxo-dodecanoyl-ACP + H+ + NADPH <=> 11-methyl-3-hydroxy-dodecanoyl-ACP + NADP+ | cytosol | 1.1.1.100 | ACINWC348_RS06625 or ACINWC348_RS21915 or ACINWC348_RS07720 or ACINWC348_RS07660 or ACINWC348_RS16965 | -
3HAD11M12: 11-methyl-3-hydroxy-dodecanoyl-ACP hydro-lyase | 11-methyl-3-hydroxy-dodecanoyl-ACP => 11-methyl-trans-dodec-2-enoyl-ACP + H2O | cytosol | 4.2.1.59 | - | -
EAR11M12x: 11-methyl-trans-dodec-2-enoyl-ACPNAD+ oxidoreductase (A-specific) | 11-methyl-trans-dodec-2-enoyl-ACP + H+ + NADH => 11-methyl-dodecanoyl-ACP + NAD+ | cytosol | 1.3.1.9 | ACINWC348_RS14175 | -
3OAS4M3O6: 4-methyl-3-oxo-hexanoyl-ACPmalonyl-[acyl-carrier-protein] C-acyltransferase (decarboxylating) | 2-methylbutanoyl-ACP,2-methylbutyryl-ACP + H+ + Malonyl-[acyl-carrier protein] => 4-methyl-3-oxo-hexanoyl-ACP + acyl carrier protein + CO2 | cytosol | 2.3.1.41 | unknown gene and ACINWC348_RS23620 | -
3OAR4M6: 4-methyl-3-oxo-hexanoyl-ACPNADP+ oxidoreductase | 4-methyl-3-oxo-hexanoyl-ACP + H+ + NADPH <=> 4-methyl-3-hydroxy-hexanoyl-ACP + NADP+ | cytosol | 1.1.1.100 | ACINWC348_RS16965 or ACINWC348_RS07660 or ACINWC348_RS06625 or ACINWC348_RS21915 or ACINWC348_RS07720 | -
3HAD4M6: 4-methyl-3-hydroxy-hexanoyl-ACP hydro-lyase | 4-methyl-3-hydroxy-hexanoyl-ACP => 4-methyl-trans-hex-2-enoyl-ACP + H2O | cytosol | 4.2.1.59 | - | -
EAR4M6x: 4-methyl-trans-hex-2-enoyl-ACPNAD+ oxidoreductase (A-specific) | 4-methyl-trans-hex-2-enoyl-ACP + H+ + NADH => 4-methyl-hexanoyl-ACP + NAD+ | cytosol | 1.3.1.9 | ACINWC348_RS14175 | -
3OAS4M6: 4-methyl-hexanoyl-ACPmalonyl-[acyl-carrier-protein] C-acyltransferase (decarboxylating) | 4-methyl-hexanoyl-ACP + H+ + Malonyl-[acyl-carrier protein] => 6-methyl-3-oxo-octanoyl-ACP + acyl carrier protein + CO2 | cytosol | 2.3.1.41 | unknown gene and ACINWC348_RS23620 | -
3OAR6M8: 6-methyl-3-oxo-octanoyl-ACPNADP+ oxidoreductase | 6-methyl-3-oxo-octanoyl-ACP + H+ + NADPH <=> 6-methyl-3-hydroxy-octanoyl-ACP + NADP+ | cytosol | 1.1.1.100 | ACINWC348_RS06625 or ACINWC348_RS07720 or ACINWC348_RS21915 or ACINWC348_RS16965 or ACINWC348_RS07660 | -
3HAD6M8: 6-methyl-3-hydroxy-octanoyl-ACP hydro-lyase | 6-methyl-3-hydroxy-octanoyl-ACP => 6-methyl-trans-oct-2-enoyl-ACP + H2O | cytosol | 4.2.1.59 | - | -
EAR6M8x: 6-methyl-trans-oct-2-enoyl-ACPNAD+ oxidoreductase (A-specific) | 6-methyl-trans-oct-2-enoyl-ACP + H+ + NADH => 6-methyl-octanoyl-ACP + NAD+ | cytosol | 1.3.1.9 | ACINWC348_RS14175 | -
3OAS6M8: 6-methyl-octanoyl-ACPmalonyl-[acyl-carrier-protein] C-acyltransferase (decarboxylating) | 6-methyl-octanoyl-ACP + H+ + Malonyl-[acyl-carrier protein] => 8-methyl-3-oxo-decanoyl-ACP + acyl carrier protein + CO2 | cytosol | 2.3.1.41 | unknown gene and ACINWC348_RS23620 | -
3OAR8M10: 8-methyl-3-oxo-decanoyl-ACPNADP+ oxidoreductase | 8-methyl-3-oxo-decanoyl-ACP + H+ + NADPH <=> 8-methyl-3-hydroxy-decanoyl-ACP + NADP+ | cytosol | 1.1.1.100 | ACINWC348_RS16965 or ACINWC348_RS07660 or ACINWC348_RS07720 or ACINWC348_RS21915 or ACINWC348_RS06625 | -
3HAD8M10: 8-methyl-3-hydroxy-decanoyl-ACP hydro-lyase | 8-methyl-3-hydroxy-decanoyl-ACP => 8-methyl-trans-dec-2-enoyl-ACP + H2O | cytosol | 4.2.1.59 | - | -
EAR8M10x: 8-methyl-trans-dec-2-enoyl-ACPNAD+ oxidoreductase (A-specific) | 8-methyl-trans-dec-2-enoyl-ACP + H+ + NADH => 8-methyl-decanoyl-ACP + NAD+ | cytosol | 1.3.1.9 | ACINWC348_RS14175 | -
3OAS8M10: 8-methyl-decanoyl-ACPmalonyl-[acyl-carrier-protein] C-acyltransferase (decarboxylating) | 8-methyl-decanoyl-ACP + H+ + Malonyl-[acyl-carrier protein] => 10-methyl-3-oxo-dodecanoyl-ACP + acyl carrier protein + CO2 | cytosol | 2.3.1.41 | ACINWC348_RS23620 and unknown gene | -
3OAR10M12: 10-methyl-3-oxo-dodecanoyl-ACPNADP+ oxidoreductase | 10-methyl-3-oxo-dodecanoyl-ACP + H+ + NADPH <=> 10-methyl-3-hydroxy-dodecanoyl-ACP + NADP+ | cytosol | 1.1.1.100 | ACINWC348_RS06625 or ACINWC348_RS21915 or ACINWC348_RS07720 or ACINWC348_RS16965 or ACINWC348_RS07660 | -
3HAD10M12: 10-methyl-3-hydroxy-dodecanoyl-ACP hydro-lyase | 10-methyl-3-hydroxy-dodecanoyl-ACP => 10-methyl-trans-dodec-2-enoyl-ACP + H2O | cytosol | 4.2.1.59 | - | -
EAR10M12x: 10-methyl-trans-dodec-2-enoyl-ACPNAD+ oxidoreductase (A-specific) | 10-methyl-trans-dodec-2-enoyl-ACP + H+ + NADH => 10-methyl-dodecanoyl-ACP + NAD+ | cytosol | 1.3.1.9 | ACINWC348_RS14175 | -
3OAS4M5: 4-methyl-pentanoyl-ACPmalonyl-[acyl-carrier-protein] C-acyltransferase (decarboxylating) | 4-methyl-pentanoyl-ACP + H+ + Malonyl-[acyl-carrier protein] => 6-methyl-3-oxo-heptanoyl-ACP + acyl carrier protein + CO2 | cytosol | 2.3.1.41 | ACINWC348_RS23620 and unknown gene | -
3OAR6M7: 6-methyl-3-oxo-heptanoyl-ACPNADP+ oxidoreductase | 6-methyl-3-oxo-heptanoyl-ACP + H+ + NADPH <=> 6-methyl-3-hydroxy-heptanoyl-ACP + NADP+ | cytosol | 1.1.1.100 | ACINWC348_RS21915 or ACINWC348_RS07720 or ACINWC348_RS06625 or ACINWC348_RS07660 or ACINWC348_RS16965 | -
3OAS60: 3-oxoacyl-[acyl-carrier-protein] synthase (n-C6:0) | Butyryl-ACP (n-C4:0ACP) + H+ + Malonyl-[acyl-carrier protein] => 3-Oxohexanoyl-[acyl-carrier protein] + acyl carrier protein + CO2 | cytosol | 2.3.1.41 | (ACINWC348_RS23620 and unknown gene) or (ACINWC348_RS21300 or ACINWC348_RS06830) | -
3OAR60: 3-oxoacyl-[acyl-carrier-protein] reductase (n-C6:0) | 3-Oxohexanoyl-[acyl-carrier protein] + H+ + NADPH <=> (R)-3-Hydroxyhexanoyl-[acyl-carrier protein] + NADP+ | cytosol | 1.1.1.100 | ACINWC348_RS16965 or ACINWC348_RS07660 or ACINWC348_RS07720 or ACINWC348_RS21915 or ACINWC348_RS06625 | -
3HAD60: 3-hydroxyacyl-[acyl-carrier-protein] dehydratase (n-C6:0) | (R)-3-Hydroxyhexanoyl-[acyl-carrier protein] => H2O + trans-Hex-2-enoyl-[acyl-carrier protein] | cytosol | 4.2.1.59 | - | -
EAR60x: enoyl-[acyl-carrier-protein] reductase (NADH) (n-C6:0) | H+ + NADH + trans-Hex-2-enoyl-[acyl-carrier protein] => Hexanoyl-ACP (n-C6:0ACP) + NAD+ | cytosol | 1.3.1.9 | ACINWC348_RS14175 | -
3OAS80: 3-oxoacyl-[acyl-carrier-protein] synthase (n-C8:0) | H+ + Hexanoyl-ACP (n-C6:0ACP) + Malonyl-[acyl-carrier protein] => 3-Oxooctanoyl-[acyl-carrier protein] + acyl carrier protein + CO2 | cytosol | 2.3.1.41 | (ACINWC348_RS23620 and unknown gene) or (ACINWC348_RS06830 or ACINWC348_RS21300) | -
3OAR80: 3-oxoacyl-[acyl-carrier-protein] reductase (n-C8:0) | 3-Oxooctanoyl-[acyl-carrier protein] + H+ + NADPH <=> (R)-3-Hydroxyoctanoyl-[acyl-carrier protein] + NADP+ | cytosol | 1.1.1.100 | ACINWC348_RS06625 or ACINWC348_RS21915 or ACINWC348_RS07720 or ACINWC348_RS07660 or ACINWC348_RS16965 | -
3HAD80: 3-hydroxyacyl-[acyl-carrier-protein] dehydratase (n-C8:0) | (R)-3-Hydroxyoctanoyl-[acyl-carrier protein] => H2O + trans-Oct-2-enoyl-[acyl-carrier protein] | cytosol | 4.2.1.59 | - | -
EAR80x: enoyl-[acyl-carrier-protein] reductase (NADH) (n-C8:0) | H+ + NADH + trans-Oct-2-enoyl-[acyl-carrier protein] => NAD+ + Octanoyl-ACP (n-C8:0ACP) | cytosol | 1.3.1.9 | ACINWC348_RS14175 | -
3OAS6M7: 6-methyl-heptanoyl-ACPmalonyl-[acyl-carrier-protein] C-acyltransferase (decarboxylating) | 6-methyl-heptanoyl-ACP + H+ + Malonyl-[acyl-carrier protein] => 8-methyl-3-oxo-nonanoyl-ACP + acyl carrier protein + CO2 | cytosol | 2.3.1.41 | unknown gene and ACINWC348_RS23620 | -
3OAR8M9: 8-methyl-3-oxo-nonanoyl-ACPNADP+ oxidoreductase | 8-methyl-3-oxo-nonanoyl-ACP + H+ + NADPH <=> 8-methyl-3-hydroxy-nonanoyl-ACP + NADP+ | cytosol | 1.1.1.100 | ACINWC348_RS21915 or ACINWC348_RS07720 or ACINWC348_RS06625 or ACINWC348_RS07660 or ACINWC348_RS16965 | -
3OAS8M9: 8-methyl-nonanoyl-ACPmalonyl-[acyl-carrier-protein] C-acyltransferase (decarboxylating) | 8-methyl-nonanoyl-ACP + H+ + Malonyl-[acyl-carrier protein] => 10-methyl-3-oxo-undecanoyl-ACP + acyl carrier protein + CO2 | cytosol | 2.3.1.41 | ACINWC348_RS23620 and unknown gene | -
3OAR10M11: 10-methyl-3-oxo-undecanoyl-ACPNADP+ oxidoreductase | 10-methyl-3-oxo-undecanoyl-ACP + H+ + NADPH <=> 10-methyl-3-hydroxy-undecanoyl-ACP + NADP+ | cytosol | 1.1.1.100 | ACINWC348_RS21915 or ACINWC348_RS07720 or ACINWC348_RS06625 or ACINWC348_RS07660 or ACINWC348_RS16965 | -
KAS14: beta-ketoacyl-ACP synthase | Acetyl-ACP + H+ + Malonyl-[acyl-carrier protein] => acyl carrier protein + Acetoacetyl-ACP + CO2 | cytosol | 2.3.1.41 | (unknown gene and ACINWC348_RS23620) or (ACINWC348_RS06830 or ACINWC348_RS21300) | -
3OAR40: 3-oxoacyl-[acyl-carrier-protein] reductase (n-C4:0) | Acetoacetyl-ACP + H+ + NADPH <=> (3R)-3-Hydroxyacyl-[acyl-carrier protein] + NADP+ | cytosol | 1.1.1.100 | ACINWC348_RS16965 or ACINWC348_RS07660 or ACINWC348_RS06625 or ACINWC348_RS21915 or ACINWC348_RS07720 | -
3HAD40: 3-hydroxyacyl-[acyl-carrier-protein] dehydratase (n-C4:0) | (3R)-3-Hydroxyacyl-[acyl-carrier protein] => But-2-enoyl-[acyl-carrier protein] + H2O | cytosol | 4.2.1.59 | - | -
EAR40x: enoyl-[acyl-carrier-protein] reductase (NADH) (n-C4:0) | But-2-enoyl-[acyl-carrier protein] + H+ + NADH => Butyryl-ACP (n-C4:0ACP) + NAD+ | cytosol | 1.3.1.9 | ACINWC348_RS14175 | -
EAR12M13x: 12-methyl-trans-tridec-2-enoyl-ACPNAD+ oxidoreductase (A-specific) | 12-methyl-trans-tridec-2-enoyl-ACP + H+ + NADH => 12-methyl-tridecanoyl-ACP + NAD+ | cytosol | 1.3.1.9 | ACINWC348_RS14175 | -
EAR14M15x: 14-methyl-trans-pentadec-2-enoyl-ACPNAD+ oxidoreductase (A-specific) | 14-methyl-trans-pentadec-2-enoyl-ACP + H+ + NADH => 14-methyl-pentadecanoyl-ACP + NAD+ | cytosol | 1.3.1.9 | ACINWC348_RS14175 | -
EAR160x: enoyl-[acyl-carrier-protein] reductase (NADH) (n-C16:0) | H+ + NADH + trans-Hexadec-2-enoyl-[acyl-carrier protein] => NAD+ + Palmitoyl-ACP (n-C16:0ACP) | cytosol | 1.3.1.9 | ACINWC348_RS14175 | -
EAR4M5x: 4-methyl-trans-pent-2-enoyl-ACPNAD+ oxidoreductase (A-specific) | 4-methyl-trans-pent-2-enoyl-ACP + H+ + NADH => 4-methyl-pentanoyl-ACP + NAD+ | cytosol | 1.3.1.9 | ACINWC348_RS14175 | -
EAR6M7x: 6-methyl-trans-hept-2-enoyl-ACPNAD+ oxidoreductase (A-specific) | 6-methyl-trans-hept-2-enoyl-ACP + H+ + NADH => 6-methyl-heptanoyl-ACP + NAD+ | cytosol | 1.3.1.9 | ACINWC348_RS14175 | -
EAR8M9x: 8-methyl-trans-non-2-enoyl-ACPNAD+ oxidoreductase (A-specific) | 8-methyl-trans-non-2-enoyl-ACP + H+ + NADH => 8-methyl-nonanoyl-ACP + NAD+ | cytosol | 1.3.1.9 | ACINWC348_RS14175 | -
ECOAH12: 3-hydroxyacyl-CoA dehydratase (3-hydroxyisobutyryl-CoA) | 2-Methylprop-2-enoyl-CoA + H2O => (S)-3-Hydroxyisobutyryl-CoA | cytosol | 4.2.1.17 | ACINWC348_RS21205 or (ACINWC348_RS19445 or ACINWC348_RS07595 or ACINWC348_RS22630 or ACINWC348_RS05085 or ACINWC348_RS15250) | -
ECOAH9: 2-Methylprop-2-enoyl-CoA (2-Methylbut-2-enoyl-CoA) | 2-methylcrotonoyl-CoA(4-) + H2O <=> (2S,3S)-3-hydroxy-2-methylbutanoyl-CoA(4-) | cytosol | 4.2.1.17 | (ACINWC348_RS22630 or ACINWC348_RS07595 or ACINWC348_RS19445 or ACINWC348_RS15250 or ACINWC348_RS05085) or ACINWC348_RS20220 | -
HACD9: 3-hydroxyacyl-CoA dehydrogenase (2-Methylacetoacetyl-CoA) | (2S,3S)-3-hydroxy-2-methylbutanoyl-CoA(4-) + NAD+ <=> 2-methylacetoacetyl-CoA(4-) + H+ + NADH | cytosol | 1.1.1.35 | ACINWC348_RS20220 and (ACINWC348_RS15250 or ACINWC348_RS22590 or ACINWC348_RS20220 or ACINWC348_RS17460 or ACINWC348_RS23245) | -
FACOAL140i: Fatty-Acid- Coenzyme A Ligase (Tetradecanoate) | ATP + CoA + tetradecanoate (n-C14:0) => AMP + Diphosphate + Tetradecanoyl-CoA (n-C14:0CoA) | cytosol | 6.2.1.3 | ACINWC348_RS14745 or ACINWC348_RS22490 or ACINWC348_RS16360 | -
FACOAL160i: C160 Fatty Acid Activation | ATP + CoA + Hexadecanoate (n-C16:0) => AMP + Palmitoyl-CoA (n-C16:0CoA) + Diphosphate | cytosol | 6.2.1.3 | ACINWC348_RS14745 or ACINWC348_RS22490 or ACINWC348_RS16360 | -
FACOAL161: Fatty-Acid- Coenzyme A Ligase (Hexadecenoate) | ATP + CoA + Hexadecenoate (n-C16:1) <=> AMP + Hexadecenoyl-CoA (n-C16:1CoA) + Diphosphate | cytosol | - | ACINWC348_RS22490 or ACINWC348_RS14745 or ACINWC348_RS16360 | -
FACOAL180i: C180 Fatty Acid Activation | ATP + CoA + octadecanoate (n-C18:0) => AMP + Diphosphate + Stearoyl-CoA (n-C18:0CoA) | cytosol | 6.2.1.3 | ACINWC348_RS16360 or ACINWC348_RS14745 or ACINWC348_RS22490 | -
FACOAL181i: C181 Fatty Acid Activation | ATP + CoA + octadecenoate (n-C18:1) => AMP + Octadecenoyl-CoA (n-C18:1CoA) + Diphosphate | cytosol | 6.2.1.3 | ACINWC348_RS22490 or ACINWC348_RS14745 or ACINWC348_RS16360 | -
FACOALAI15: fatty-acid--CoA ligase (ANTEISO15) | ATP + CoA + Fatty acid (Anteiso-C15:0) <=> fa4coa,Anteiso-C15:0 CoA Anteisopentadecanoyl-CoA + AMP + Diphosphate | cytosol | 6.2.1.3 | ACINWC348_RS14745 or ACINWC348_RS22490 or ACINWC348_RS16360 | -
FACOALAI17: fatty-acid--CoA ligase (ANTEISO17) | ATP + CoA + Fatty acid (Anteiso-C17:0) <=> fa12coa,Anteiso-C17:0 CoA Anteisoheptadecanoyl-CoA + AMP + Diphosphate | cytosol | 6.2.1.3 | ACINWC348_RS14745 or ACINWC348_RS22490 or ACINWC348_RS16360 | -
FACOALI14: fatty-acid--CoA ligase (ISO14) | ATP + CoA + Fatty acid (Iso-C14:0) <=> AMP + fa1coa,Iso-C14:0 CoA Isotetradecanoyl-CoA + Diphosphate | cytosol | 6.2.1.3 | ACINWC348_RS16360 or ACINWC348_RS22490 or ACINWC348_RS14745 | -
FACOALI15: fatty-acid--CoA ligase (ISO15) | ATP + CoA + Fatty acid (Iso-C15:0) <=> AMP + fa3coa,Iso-C15:0 CoA Isopentadecanoyl-CoA + Diphosphate | cytosol | 6.2.1.3 | ACINWC348_RS22490 or ACINWC348_RS14745 or ACINWC348_RS16360 | -
FACOALI16: fatty-acid--CoA ligase (ISO16) | ATP + CoA + Fatty acid (iso-C16:0) <=> AMP + fa6coa,Iso-C16:0 CoA Isohexadecanoyl-CoA + Diphosphate | cytosol | 6.2.1.3 | ACINWC348_RS16360 or ACINWC348_RS22490 or ACINWC348_RS14745 | -
FACOALI17: fatty-acid--CoA ligase (ISO17) | ATP + CoA + Fatty acid (Iso-C17:0) <=> AMP + fa11coa, Iso-C17:0 CoA Isoheptadecanoyl-CoA + Diphosphate | cytosol | 6.2.1.3 | ACINWC348_RS22490 or ACINWC348_RS14745 or ACINWC348_RS16360 | -
HACD1: 3-hydroxyacyl-CoA dehydrogenase (acetoacetyl-CoA) | Acetoacetyl-CoA + H+ + NADH <=> (S)-3-hydroxybutanoyl-CoA(4-) + NAD+ | cytosol | 1.1.1.35 | ACINWC348_RS20220 and (ACINWC348_RS20220 or ACINWC348_RS22590 or ACINWC348_RS15250 or ACINWC348_RS17460 or ACINWC348_RS23245) | -
ECOAH1: 3-hydroxyacyl-CoA dehydratase (3-hydroxybutanoyl-CoA) | (S)-3-hydroxybutanoyl-CoA(4-) <=> crotonoyl-CoA(4-) + H2O | cytosol | 4.2.1.17 | ACINWC348_RS19445 or ACINWC348_RS07595 or ACINWC348_RS22630 or ACINWC348_RS05085 or ACINWC348_RS15250 | -
HACD2: 3-hydroxyacyl-CoA dehydrogenase (3-oxohexanoyl-CoA) | 3-Oxohexanoyl-CoA + H+ + NADH <=> (S)-3-Hydroxyhexanoyl-CoA + NAD+ | cytosol | 1.1.1.35 | (ACINWC348_RS23245 or ACINWC348_RS17460 or ACINWC348_RS22590 or ACINWC348_RS20220 or ACINWC348_RS15250) and ACINWC348_RS20220 | -
HACD3: 3-hydroxyacyl-CoA dehydrogenase (3-oxooctanoyl-CoA) | 3-Oxooctanoyl-CoA + H+ + NADH <=> (S)-3-Hydroxyoctanoyl-CoA + NAD+ | cytosol | 1.1.1.35 | ACINWC348_RS20220 and (ACINWC348_RS17460 or ACINWC348_RS23245 or ACINWC348_RS22590 or ACINWC348_RS20220 or ACINWC348_RS15250) | -
ECOAH3: 3-hydroxyacyl-CoA dehydratase (3-hydroxyoctanoyl-CoA) | (S)-3-Hydroxyoctanoyl-CoA <=> H2O + trans-Oct-2-enoyl-CoA | cytosol | 4.2.1.17 | ACINWC348_RS15250 or ACINWC348_RS05085 or ACINWC348_RS07595 or ACINWC348_RS22630 or ACINWC348_RS19445 | -
ACOAD3rev: acyl-CoA dehydrogenase (octanoyl-CoA), reversed | H+ + NADH + trans-Oct-2-enoyl-CoA => NAD+ + Octanoyl-CoA (n-C8:0CoA) | cytosol | 1.3.8.7, 1.3.8.8 | ACINWC348_RS08585 or ACINWC348_RS21980 or ACINWC348_RS21170 or ACINWC348_RS18165 or ACINWC348_RS10940 or ACINWC348_RS18420 | -
HACD4: 3-hydroxyacyl-CoA dehydrogenase (3-oxodecanoyl-CoA) | 3-Oxodecanoyl-CoA + H+ + NADH <=> (S)-3-Hydroxydecanoyl-CoA + NAD+ | cytosol | 1.1.1.35 | ACINWC348_RS20220 and (ACINWC348_RS20220 or ACINWC348_RS22590 or ACINWC348_RS15250 or ACINWC348_RS17460 or ACINWC348_RS23245) | -
ECOAH4: 3-hydroxyacyl-CoA dehydratase (3-hydroxydecanoyl-CoA) | (S)-3-Hydroxydecanoyl-CoA <=> trans-Dec-2-enoyl-CoA + H2O | cytosol | 4.2.1.17 | ACINWC348_RS05085 or ACINWC348_RS15250 or ACINWC348_RS19445 or ACINWC348_RS07595 or ACINWC348_RS22630 | -
ACOAD4rev: acyl-CoA dehydrogenase (decanoyl-CoA), reversed | trans-Dec-2-enoyl-CoA + H+ + NADH => Decanoyl-CoA (n-C10:0CoA) + NAD+ | cytosol | 1.3.8.7, 1.3.8.8 | ACINWC348_RS21170 or ACINWC348_RS21980 or ACINWC348_RS18165 or ACINWC348_RS08585 or ACINWC348_RS10940 or ACINWC348_RS18420 | -
HACD5: 3-hydroxyacyl-CoA dehydrogenase (3-oxododecanoyl-CoA) | 3-Oxododecanoyl-CoA + H+ + NADH <=> (S)-3-Hydroxydodecanoyl-CoA + NAD+ | cytosol | 1.1.1.35 | (ACINWC348_RS17460 or ACINWC348_RS23245 or ACINWC348_RS22590 or ACINWC348_RS20220 or ACINWC348_RS15250) and ACINWC348_RS20220 | -
ECOAH5: 3-hydroxyacyl-CoA dehydratase (3-hydroxydodecanoyl-CoA) | (S)-3-Hydroxydodecanoyl-CoA <=> trans-Dodec-2-enoyl-CoA + H2O | cytosol | 4.2.1.17 | ACINWC348_RS07595 or ACINWC348_RS22630 or ACINWC348_RS19445 or ACINWC348_RS15250 or ACINWC348_RS05085 | -
ACOAD5rev: acyl-CoA dehydrogenase (dodecanoyl-CoA), reversed | trans-Dodec-2-enoyl-CoA + H+ + NADH => Dodecanoyl-CoA (n-C12:0CoA) + NAD+ | cytosol | 1.3.8.7, 1.3.8.8 | ACINWC348_RS10940 or ACINWC348_RS18420 or ACINWC348_RS08585 or ACINWC348_RS21980 or ACINWC348_RS21170 or ACINWC348_RS18165 | -
HACD6: 3-hydroxyacyl-CoA dehydrogenase (3-oxotetradecanoyl-CoA) | 3-Oxotetradecanoyl-CoA + H+ + NADH <=> (S)-3-Hydroxytetradecanoyl-CoA + NAD+ | cytosol | 1.1.1.35 | (ACINWC348_RS23245 or ACINWC348_RS17460 or ACINWC348_RS22590 or ACINWC348_RS20220 or ACINWC348_RS15250) and ACINWC348_RS20220 | -
ECOAH6: 3-hydroxyacyl-CoA dehydratase (3-hydroxytetradecanoyl-CoA) | (S)-3-Hydroxytetradecanoyl-CoA <=> H2O + trans-Tetradec-2-enoyl-CoA | cytosol | 4.2.1.17 | ACINWC348_RS15250 or ACINWC348_RS05085 or ACINWC348_RS07595 or ACINWC348_RS22630 or ACINWC348_RS19445 | -
ACOAD6rev: acyl-CoA dehydrogenase (tetradecanoyl-CoA), reversed | H+ + NADH + trans-Tetradec-2-enoyl-CoA => NAD+ + Tetradecanoyl-CoA (n-C14:0CoA) | cytosol | 1.3.8.7, 1.3.8.8 | ACINWC348_RS18420 or ACINWC348_RS10940 or ACINWC348_RS08585 or ACINWC348_RS18165 or ACINWC348_RS21170 or ACINWC348_RS21980 | -
HACD7: 3-hydroxyacyl-CoA dehydrogenase (3-oxohexadecanoyl-CoA) | 3-oxopalmitoyl-CoA(4-) + H+ + NADH <=> (S)-3-Hydroxyhexadecanoyl-CoA + NAD+ | cytosol | 1.1.1.35 | ACINWC348_RS20220 and (ACINWC348_RS23245 or ACINWC348_RS17460 or ACINWC348_RS22590 or ACINWC348_RS20220 or ACINWC348_RS15250) | -
ECOAH7: 3-hydroxyacyl-CoA dehydratase (3-hydroxyhexadecanoyl-CoA) | (S)-3-Hydroxyhexadecanoyl-CoA <=> H2O + trans-Hexadec-2-enoyl-CoA | cytosol | 4.2.1.17 | ACINWC348_RS15250 or ACINWC348_RS05085 or ACINWC348_RS07595 or ACINWC348_RS22630 or ACINWC348_RS19445 | -
ACOAD7i: acyl-CoA dehydrogenase (hexadecanoyl-CoA), irreversible | H+ + trans-Hexadec-2-enoyl-CoA + NADH => NAD+ + Palmitoyl-CoA (n-C16:0CoA) | cytosol | 1.3.8.7, 1.3.8.8 | ACINWC348_RS18420 or ACINWC348_RS10940 or ACINWC348_RS18165 or ACINWC348_RS21170 or ACINWC348_RS21980 or ACINWC348_RS08585 | -
HADPCOADH3: 3-hydroxyadipyl-CoA dehydrogenase (NADH) | (3S)-3-Hydroxyadipyl-CoA + NAD+ => H+ + NADH + 3-Oxoadipyl-CoA | cytosol | 1.1.1.35 | ACINWC348_RS20220 and (ACINWC348_RS23245 or ACINWC348_RS17460 or ACINWC348_RS15250 or ACINWC348_RS22590 or ACINWC348_RS20220) | -

Genes: ACINWC348_RS06625, ACINWC348_RS07720, ACINWC348_RS21915, ACINWC348_RS16965, ACINWC348_RS07660, ACINWC348_RS23620, ACINWC348_RS06830, ACINWC348_RS21300, ACINWC348_RS08585, ACINWC348_RS21980, ACINWC348_RS21170, ACINWC348_RS18165, ACINWC348_RS10940, ACINWC348_RS18420, ACINWC348_RS14175, ACINWC348_RS19445, ACINWC348_RS07595, ACINWC348_RS22630, ACINWC348_RS05085, ACINWC348_RS15250, ACINWC348_RS21205, ACINWC348_RS20220, ACINWC348_RS14745, ACINWC348_RS22490, ACINWC348_RS16360, ACINWC348_RS22590, ACINWC348_RS17460, ACINWC348_RS23245